Intracellular demand in an organism or community that the file does not name
Subsystem of T_maritima_iLJ478 (ankueken/network_reduction_by_balanced_complexes), a genome-scale metabolic model of an organism or community that the file does not name. It holds 4 reactions.
The model file names no subsystems; reactions are grouped by the subsystem or pathway that their identifiers have in BiGG, VMH, KEGG or MetaCyc, so a group may be only a fragment of its pathway.

Boundary reactions, cytosol, leaves the system: Di-myo-inositol 1,1' phosphate; Pyridoxal 5'-phosphate; Spermine C10H30N4; Thiamine diphosphate.